Organism: Rattus norvegicus
Category: Metabolic

## Reactions and transport
1. NADH + Dihydroxyacetone phosphate + Hydrogen Ion => NAD + Glycerol 3-phosphate; catalysed by Glycerol-3-phosphate dehydrogenase [NAD(+)], cytoplasmic (Gpd1l)
2. alpha-Linolenoyl-CoA + Glycerol 3-phosphate => Coenzyme A + LPA(18:3(9Z,12Z,15Z)/0:0); catalysed by Glycerol-3-phosphate acyltransferase 2, mitochondrial (Gpat2)
3. Transport: LPA(18:3(9Z,12Z,15Z)/0:0) [Mitochondrial Outer Membrane] => LPA(18:3(9Z,12Z,15Z)/0:0) [Endoplasmic Reticulum Membrane]
4. LPA(18:3(9Z,12Z,15Z)/0:0) + Stearidonoyl-CoA => Coenzyme A + PA(18:3(9Z,12Z,15Z)/18:4(6Z,9Z,12Z,15Z)); catalysed by 1-acylglycerol-3-phosphate O-acyltransferase 1
5. Water + PA(18:3(9Z,12Z,15Z)/18:4(6Z,9Z,12Z,15Z)) => DG(18:3(9Z,12Z,15Z)/18:4(6Z,9Z,12Z,15Z)/0:0) + Phosphate; catalysed by Lipin 2
6. Tetracosanoyl-CoA + DG(18:3(9Z,12Z,15Z)/18:4(6Z,9Z,12Z,15Z)/0:0) => Coenzyme A + TG(18:3(9Z,12Z,15Z)/18:4(6Z,9Z,12Z,15Z)/24:0); catalysed by Diacylglycerol O-acyltransferase (Dgat1)

## Linked pathways
Glycolysis via Dihydroxyacetone phosphate

## Proteins
Glycerol-3-phosphate dehydrogenase [NAD(+)] (Gpd1l, D3ZAP9); Glycerol-3-phosphate acyltransferase 2, mitochondrial (Gpat2, D3ZI76); 1-acylglycerol-3-phosphate O-acyltransferase 1; Lipin 2; Diacylglycerol O-acyltransferase 1 (Dgat1, Q9ERM3)

## Metabolites
Coenzyme A; DG(18:3(9Z,12Z,15Z)/18:4(6Z,9Z,12Z,15Z)/0:0); Dihydroxyacetone phosphate; Glycerol 3-phosphate; Hydrogen Ion; LPA(18:3(9Z,12Z,15Z)/0:0); NAD; NADH; PA(18:3(9Z,12Z,15Z)/18:4(6Z,9Z,12Z,15Z)); Phosphate; Stearidonoyl-CoA; TG(18:3(9Z,12Z,15Z)/18:4(6Z,9Z,12Z,15Z)/24:0); Tetracosanoyl-CoA; Water; alpha-Linolenoyl-CoA

## Description
A triglyceride (TG, triacylglycerol, TAG, or triacylglyceride) is an ester derived from glycerol and three fatty acids. Triglycerides are the main constituents of body fat in humans and other animals, as well as vegetable fat. They are also present in the blood to enable the bidirectional transference of adipose fat and blood glucose from the liver, and are a major component of human skin oils (Wikipedia). De novo biosynthesis of triglycerides is also known as the phosphatidic acid pathway, and it is mainly associated with the liver and adipose tissue. All membrane-localized enzymes are coloured dark green in the image. First, dihydroxyacetone phosphate (or glycerone phosphate) from glycolysis is used by the cytosolic enzyme glycerol-3-phosphate dehydrogenase [NAD(+)] to synthesize sn-glycerol 3-phosphate. Second, the mitochondrial outer membrane enzyme glycerol-3-phosphate acyltransferase esterifies an acyl-group to the sn-1 position of sn-glycerol 3-phosphate to form 1-acyl-sn-glycerol 3-phosphate (lysophosphatidic acid or LPA). The next three steps are localized to the endoplasmic reticulum membrane. The enzyme 1-acyl-sn-glycerol-3-phosphate acyltransferase converts LPA into phosphatidic acid (1,2-diacyl-sn-glycerol 3-phosphate) by esterifying an acyl-group to the sn-2 position of the glycerol backbone. Next, magnesium-dependent phosphatidate phosphatase catalyzes the conversion of phosphatidic acid into diacylglycerol. Last, the enzyme diacylglycerol O-acyltransferase synthesizes triacylglycerol from diacylglycerol and a fatty acyl-CoA.

Pathway: De Novo Triacylglycerol Biosynthesis TG(18:3(9Z,12Z,15Z)/18:4(6Z,9Z,12Z,15Z)/24:0) (SMP0091130, PW092150)